CG (cumbof/muODE): dTDP-L-rhamnose biosynthesis
Organism: an organism or community that the file does not name
10 reactions and 6 genes.

reaction | equation | compartment | EC | gene rule | PMID
alpha-D-Glucose 1-phosphate 1,6-phosphomutase | Glucose-1-phosphate <=> D-glucose-6-phosphate | cytosol | 5.4.2.2 | CP102272_1_4811 or CP102272_1_4880 | -
D-Ribose 1,5-phosphomutase | Ribose 1-phosphate <=> ribose-5-phosphate | cytosol | 5.4.2.7 | CP102272_1_1516 or CP102272_1_4811 or CP102272_1_4880 | -
dTTP:alpha-D-glucose-1-phosphate thymidylyltransferase | Glucose-1-phosphate + TTP <=> PPi + dTDPglucose | cytosol | 2.7.7.24 | CP102272_1_627 | -
dTDPglucose 4,6-hydro-lyase | dTDPglucose => H2O + dTDP-4-oxo-6-deoxy-D-glucose | cytosol | 4.2.1.46 | CP102272_1_628 | -
dTDP-4-dehydro-6-deoxy-D-glucose 3,5-epimerase | dTDP-4-oxo-6-deoxy-D-glucose <=> dTDP-4-oxo-L-rhamnose | cytosol | 5.1.3.13 | - | -
dTDP-6-deoxy-L-mannose:NADP+ 4-oxidoreductase | NADP + dTDP-rhamnose <=> H+ + NADPH + dTDP-4-oxo-L-rhamnose | cytosol | 1.1.1.133 | CP102272_1_629 | -
alpha-D-Hexose 1-phosphate 1,6-phosphomutase | alpha-D-Hexose 1-phosphate <=> alpha-D-Hexose 6-phosphate | cytosol | 5.4.2.2 | CP102272_1_4811 or CP102272_1_4880 | -
dTDP-6-deoxy-L-mannose:NADP+ 4-oxidoreductase | NADP + GDP-L-rhamnose <=> H+ + NADPH + GDP-4-oxo-L-rhamnose | cytosol | 1.1.1.133 | CP102272_1_629 | -
alpha-D-glucose 1,6-phosphomutase | Glucose-1-phosphate <=> beta-D-Glucose 6-phosphate | cytosol | 5.4.2.2 | CP102272_1_4811 or CP102272_1_4880 | -
D-Ribose 1,5-phosphomutase | Ribose 1-phosphate <=> alpha-D-Ribose 5-phosphate | cytosol | 5.4.2.7 | CP102272_1_1516 or CP102272_1_4811 or CP102272_1_4880 | -